Pathway: D-Amino acid metabolism - Pseudomonas putida BIRD-1
KEGG pathway ppb00470
Organism: Pseudomonas putida BIRD-1 (Prokaryotes > Bacteria > other Gammaproteobacteria > Pseudomonas)
The steps and any description are KEGG's general ones. This genome's genes are matched to them by orthology.
Class: Metabolism > Metabolism of other amino acids

Hydroxyproline degradation, trans-4-hydroxy-L-proline => 2-oxoglutarate (module M00948, complete in this genome):
Step 1: Hydroxyproline <=> cis-4-Hydroxy-D-proline (R03296, EC 5.1.1.8). Catalysed by 4-hydroxyproline epimerase: PPUBIRD1_1294.
Step 2: cis-4-Hydroxy-D-proline => 1-Pyrroline-4-hydroxy-2-carboxylate. cis-4-Hydroxy-D-proline + Acceptor <=> 1-Pyrroline-4-hydroxy-2-carboxylate + Reduced acceptor (R11428, EC 1.5.99.-). Catalysed by D-hydroxyproline dehydrogenase: PPUBIRD1_1291.
Step 3: 1-Pyrroline-4-hydroxy-2-carboxylate => 2,5-Dioxopentanoate. 1-Pyrroline-4-hydroxy-2-carboxylate + H2O <=> 2,5-Dioxopentanoate + Ammonia (R02280, EC 3.5.4.22). Catalysed by 1-pyrroline-4-hydroxy-2-carboxylate deaminase: PPUBIRD1_1293.
Step 4: 2,5-Dioxopentanoate => 2-Oxoglutarate. 2,5-Dioxopentanoate + NADP+ + H2O <=> 2-Oxoglutarate + NADPH + H+ (R00264, EC 1.2.1.26). Catalysed by 2,5-dioxopentanoate dehydrogenase: PPUBIRD1_2190, PPUBIRD1_1292, PPUBIRD1_3095.

Further reactions:
* D-Arginine => 5-Guanidino-2-oxopentanoate. D-Arginine + Acceptor + H2O <=> 5-Guanidino-2-oxopentanoate + Ammonia + Reduced acceptor (R11018, EC 1.4.99.6). Catalysed by D-arginine dehydrogenase: PPUBIRD1_3408.
* L-Arginine <=> D-Arginine (R00567, EC 5.1.1.10). Catalysed by amino-acid racemase: alr (PPUBIRD1_2040).
* L-Alanine <=> D-Alanine (R00401, EC 5.1.1.1). Catalysed by alanine racemase: dadX (PPUBIRD1_5063).
* D-Alanine => D-Alanyl-D-alanine. ATP + 2 D-Alanine <=> ADP + Orthophosphate + D-Alanyl-D-alanine (R01150, EC 6.3.2.4). Catalysed by D-alanine-D-alanine ligase: ddl (PPUBIRD1_4224).
* L-Glutamine <=> D-Glutamine (R00579, EC 5.1.1.10). Catalysed by amino-acid racemase: alr.
* D-Glutamine => D-Glutamate. D-Glutamine + H2O <=> D-Glutamate + Ammonia (R01579, EC 3.5.1.2, 3.5.1.38). Catalysed by glutaminase: PPUBIRD1_3162; glutamin-(asparagin-)ase: PPUBIRD1_3225.
* D-Glutamate => UDP-N-acetylmuramoyl-L-alanyl-D-glutamate. ATP + UDP-N-acetylmuramoyl-L-alanine + D-Glutamate <=> ADP + Orthophosphate + UDP-N-acetylmuramoyl-L-alanyl-D-glutamate (R02783, EC 6.3.2.9). Catalysed by UDP-N-acetylmuramoylalanine--D-glutamate ligase: murD (PPUBIRD1_4228).
* L-Glutamate <=> D-Glutamate (R00260, EC 5.1.1.3). Catalysed by glutamate racemase: PPUBIRD1_0782.
* L-Serine <=> D-Serine (R00589, EC 5.1.1.10). Catalysed by amino-acid racemase: alr.
* D-Serine <=> Pyruvate. D-Serine <=> Pyruvate + Ammonia (R00221, EC 4.3.1.18). Catalysed by D-serine dehydratase: PPUBIRD1_2990.
* L-Ornithine <=> D-Ornithine (R00672, EC 5.1.1.10). Catalysed by amino-acid racemase: alr.
* D-Phenylalanine => Phenylpyruvate. D-Phenylalanine + H2O + Quinone <=> Phenylpyruvate + Ammonia + Hydroquinone (R01374, EC 1.4.5.1). Catalysed by D-amino-acid dehydrogenase: PPUBIRD1_1540, dadA (PPUBIRD1_5064).
* L-Cysteine <=> D-Cysteine (R00903, EC 5.1.1.10). Catalysed by amino-acid racemase: alr.
* LL-2,6-Diaminoheptanedioate <=> meso-2,6-Diaminoheptanedioate (R02735, EC 5.1.1.7). Catalysed by diaminopimelate epimerase: dapF (PPUBIRD1_5023).
* meso-2,6-Diaminoheptanedioate => L-Lysine. meso-2,6-Diaminoheptanedioate <=> L-Lysine + CO2 (R00451, EC 4.1.1.20). Catalysed by diaminopimelate decarboxylase: lysA (PPUBIRD1_3577), lysA_2 (PPUBIRD1_5022).
* L-Lysine <=> D-Lysine (R00460, EC 5.1.1.10). Catalysed by amino-acid racemase: alr.

Modules complete in this genome:
* Hydroxyproline degradation, trans-4-hydroxy-L-proline => 2-oxoglutarate (M00948)
